Pentose phosphate pathway in Anaerobutyricum hallii
Subsystem of 39488.0 (lanl/friendlyNets), a genome-scale metabolic model of Anaerobutyricum hallii. It holds 10 reactions and 19 genes.
The model file names no subsystems; reactions are grouped by the subsystem or pathway that their identifiers have in BiGG, VMH, KEGG or MetaCyc, so a group may be only a fragment of its pathway.

- D-Ribose + ATP → ADP + H+ + ribose-5-phosphate in the cytosol. ATP:D-ribose 5-phosphotransferase (EC 2.7.1.15), encoded by QUF80330.1.
- ribose-5-phosphate ⇌ D-Ribulose5-phosphate in the cytosol. D-ribose-5-phosphate aldose-ketose-isomerase (EC 5.3.1.6), encoded by QUF80101.1 or QUF80099.1 or QUF79151.1.
- D-Ribulose5-phosphate ⇌ D-Xylulose5-phosphate in the cytosol. D-Ribulose-5-phosphate 3-epimerase (EC 5.1.3.1), encoded by QUF80058.1.
- Glyceraldehyde3-phosphate + Sedoheptulose7-phosphate ⇌ ribose-5-phosphate + D-Xylulose5-phosphate in the cytosol. Sedoheptulose-7-phosphate:D-glyceraldehyde-3-phosphate glycolaldehyde transferase (EC 2.2.1.1), encoded by QUF80407.1 or QUF80675.1 or QUF80385.1 or QUF80676.1 or QUF81608.1 or QUF80408.1.
- ATP + ribose-5-phosphate ⇌ AMP + H+ + PRPP in the cytosol. ATP:D-ribose-5-phosphate diphosphotransferase (EC 2.7.6.1), encoded by QUF80445.1.
- Formaldehyde + D-Ribulose5-phosphate → D-arabino-6-Phospho-hex-3-ulose in the cytosol. D-arabino-hex-3-ulose-6-phosphate formaldehyde-lyase (D-ribulose-5-phosphate-forming) (EC 4.1.2.43), no gene assigned.
- D-arabino-6-Phospho-hex-3-ulose → 6-O-phosphonato-beta-D-fructofuranose in the cytosol. D-arabino-hex-3-ulose-6-phosphate isomerase (EC 5.3.1.27), no gene assigned.
- deoxyribose-5-phosphate ⇌ Acetaldehyde + Glyceraldehyde3-phosphate in the cytosol. 2-deoxy-D-ribose-5-phosphate acetaldehyde-lyase (D-glyceraldehyde-3-phosphate-forming) (EC 4.1.2.4), encoded by QUF80386.1 or QUF80387.1 or QUF79137.1.
- Sedoheptulose7-phosphate + Glyceraldehyde3-phosphate ⇌ D-fructose-6-phosphate + D-Erythrose4-phosphate in the cytosol. sedoheptulose-7-phosphate:D-glyceraldehyde-3-phosphate glyceronetransferase (EC 2.2.1.2), encoded by QUF79993.1 or QUF80674.1 or QUF79135.1 or QUF81501.1.
- ADP + H+ + deoxyribose-5-phosphate ⇌ Thyminose + ATP in the cytosol. Deoxyribokinase (EC 2.7.1.15), encoded by QUF80330.1.

Genes: QUF80101.1, QUF80099.1, QUF79151.1, QUF80330.1, QUF80058.1, QUF79993.1, QUF80674.1, QUF79135.1, QUF81501.1, QUF80386.1, QUF80387.1, QUF79137.1, QUF80445.1, QUF80407.1, QUF80675.1, QUF80385.1, QUF80676.1, QUF81608.1, QUF80408.1